Thiamine metabolism in Listeria monocytogenes serotype 4b str. F2365
Subsystem of 265669.9 (emmamglass/PATHGENN), a genome-scale metabolic model of Listeria monocytogenes serotype 4b str. F2365. It holds 10 reactions and 12 genes.
The model file names no subsystems; reactions are grouped by the subsystem or pathway that their identifiers have in BiGG, VMH, KEGG or MetaCyc, so a group may be only a fragment of its pathway.
Identifiers like lmf:LMOf2365_0333 are KEGG genes, often of other species, which seem to stand in for this genome's matching genes.

1. Thiamin Hydrolase (rxn32104_c), EC 3.5.99.2
   Toxopyrimidine + 4-Methyl-5--2-hydroxyethyl-thiazole → H2O + Thiamin  (cytosol)
   Genes: lmf:LMOf2365_0333

2. Thiamine Pyrophosphokinase (rxn32226_c), EC 2.7.6.2
   ATP + Thiamin ⇌ AMP + TPP + H+  (cytosol)
   Genes: lmf:LMOf2365_1845

3. Thiamin Diphosphate Phosphohydrolase (rxn31790_c), EC 3.6.1.15
   H2O + TPP ⇌ Phosphate + H+ + Thiamine phosphate  (cytosol)
   Genes: ach:Achl_0061 or lmf:LMOf2365_1349 or psuu:Psuf_007680 or lmf:LMOf2365_1847

4. Rxnqt-4191.D (rxn33098_c), EC 3.1.3.-, 3.1.3.100, 3.1.3.2
   Thiamine phosphate + H2O → Thiamin + Phosphate + H+  (cytosol)
   Genes: ach:Achl_0061 or lmf:LMOf2365_1349 or psuu:Psuf_007680 or llm:llmg_1854 or lmf:LMOf2365_1847

5. Tmp-Ppase (rxn29006_c), EC 2.5.1.3
   4-Methyl-5--2-phosphoethyl-thiazole + 4-Amino-2-methyl-5-diphosphomethylpyrimidine + H+ ⇌ PPi + Thiamine phosphate  (cytosol)
   Genes: lmf:LMOf2365_0336

6. ATP:thiamine phosphotransferase (rxn01538_c), EC 2.7.1.89
   ADP + Thiamine phosphate → ATP + Thiamin  (cytosol)
   Genes: psky:A6B44_06485

7. 1-Deoxy-D-Xylulose-5-Phosphate Synthase (rxn27845_c), EC 2.2.1.7
   Pyruvate + H+ + Glyceraldehyde3-phosphate → CO2 + 1-deoxy-D-xylulose5-phosphate  (cytosol)
   Genes: lmf:LMOf2365_1382

8. Hydroxymethylpyrimidine Kinase (Phosphorylating) (rxn28046_c), EC 2.7.1.49
   ATP + Toxopyrimidine ⇌ ADP + H+ + 4-Amino-5-phosphomethyl-2-methylpyrimidine  (cytosol)
   Genes: lmf:LMOf2365_0335

9. Hydroxymethylpyrimidine Phosphokinase (rxn28109_c), EC 2.7.4.7
   4-Amino-5-phosphomethyl-2-methylpyrimidine + ATP ⇌ ADP + 4-Amino-2-methyl-5-diphosphomethylpyrimidine  (cytosol)
   Genes: lmf:LMOf2365_0335

10. Hydroxyethylthiazole Kinase (rxn31983_c), EC 2.7.1.50
   ATP + 4-Methyl-5--2-hydroxyethyl-thiazole ⇌ ADP + H+ + 4-Methyl-5--2-phosphoethyl-thiazole  (cytosol)
   Genes: lmc:Lm4b_00335

Genes: ach:Achl_0061, lmf:LMOf2365_1349, psuu:Psuf_007680, llm:llmg_1854, lmf:LMOf2365_1847, lmf:LMOf2365_1845, lmf:LMOf2365_0336, lmf:LMOf2365_0333, lmf:LMOf2365_1382, psky:A6B44_06485, lmf:LMOf2365_0335, lmc:Lm4b_00335